Ruminiclostridium_3 (cgj-tang/MAMBO_MCMC_run): D-Glutamine and D-glutamate metabolism
Organism: Ruminiclostridium papyrosolvens DSM 2782
4 reactions and 6 genes.
The model file names no subsystems; reactions are grouped by the subsystem or pathway that their identifiers have in BiGG, VMH, KEGG or MetaCyc, so a group may be only a fragment of its pathway.

1. UDP-N-acetylmuramate:L-alanine ligase (ADP-forming), EC 6.3.2.8
   ATP + L-Alanine + UDP-MurNAc → ADP + Phosphate + H+ + UDP-N-acetylmuramoyl-L-alanine  (cytosol_0)
   Genes: fig|588581.3.peg.1445

2. UDP-N-acetylmuramoyl-L-alanine:D-glutamate ligase(ADP-forming), EC 6.3.2.9
   ATP + D-Glutamate + UDP-N-acetylmuramoyl-L-alanine → ADP + Phosphate + H+ + UDP-N-acetylmuramoyl-L-alanyl-D-glutamate  (cytosol_0)
   Genes: (fig|588581.3.peg.381) or (fig|588581.3.peg.4130)

3. glutamate racemase, EC 5.1.1.3
   L-Glutamate ⇌ D-Glutamate  (cytosol_0)
   Genes: (fig|588581.3.peg.1362) or (fig|588581.3.peg.656)

4. D glutamate hydro lyase cyclizing 5 oxo D proline forming, EC 4.2.1.48
   D-Glutamate ⇌ H2O + 5-Oxo-D-proline  (cytosol_0)
   Genes: fig|588581.3.peg.2487